One subsystem of iguanae_protein (tomstoten/bionetwork_project), a genome-scale metabolic model of an organism or community that the file does not name: 4 reactions and 5 genes.
The model file names no subsystems; reactions are grouped by the subsystem or pathway that their identifiers have in BiGG, VMH, KEGG or MetaCyc, so a group may be only a fragment of its pathway.
Identifiers like mpu:MYPU_6440 are KEGG genes, often of other species, which seem to stand in for this genome's matching genes.

1. 1,4-alpha-D-Glucan:orthophosphate alpha-D-glucosyltransferase, EC 2.4.1.1
   Glucose-1-phosphate + Amylose ⇌ Starch + Phosphate  (cytosol)
   Genes: mpu:MYPU_6440

2. beta-D-Glucose 1-phosphate 1,6-phosphomutase, EC 5.4.2.6
   beta-D-Glucose 1-phosphate ⇌ beta-D-Glucose 6-phosphate  (cytosol)
   Genes: csh:Closa_0870 or mcy:MCYN_0088

3. Isomaltose 6-alpha-D-glucanohydrolase, EC 3.2.1.10
   Brachiose + H2O ⇌ beta-D-Glucose + ALPHA-D-GLUCOSE  (cytosol)
   Genes: mpu:MYPU_6330

4. D-xylose xylohydrolase, EC 3.2.1.37
   H2O → beta-D-Xylose  (cytosol)
   Genes: hol:HORIV_58920

Genes: mpu:MYPU_6440, csh:Closa_0870, mcy:MCYN_0088, mpu:MYPU_6330, hol:HORIV_58920

Subsystem: Starch and sucrose metabolism